De Novo Triacylglycerol Biosynthesis TG(a-21:0/20:0/18:0) (SMP0038133, PW039037)

Organism: Homo sapiens
Category: Metabolic

Description
A triglyceride (TG, triacylglycerol, TAG, or triacylglyceride) is an ester derived from glycerol and three fatty acids. Triglycerides are the main constituents of body fat in humans and other animals, as well as vegetable fat. They are also present in the blood to enable the bidirectional transference of adipose fat and blood glucose from the liver, and are a major component of human skin oils. (Wikipedia) De novo biosynthesis of triglycerides is also known as the phosphatidic acid pathway, and it is mainly associated with the liver and adipose tissue. All membrane-localized enzymes are coloured dark green in the image. First, dihydroxyacetone phosphate (or glycerone phosphate) from glycolysis is used by the cytosolic enzyme glycerol-3-phosphate dehydrogenase [NAD(+)] to synthesize sn-glycerol 3-phosphate. Second, the mitochondrial outer membrane enzyme glycerol-3-phosphate acyltransferase esterifies an acyl-group to the sn-1 position of sn-glycerol 3-phosphate to form 1-acyl-sn-glycerol 3-phosphate (lysophosphatidic acid or LPA). The next three steps are localized to the endoplasmic reticulum membrane. The enzyme 1-acyl-sn-glycerol-3-phosphate acyltransferase converts LPA into phosphatidic acid (1,2-diacyl-sn-glycerol 3-phosphate) by esterifying an acyl-group to the sn-2 position of the glycerol backbone. Next, magnesium-dependent phosphatidate phosphatase catalyzes the conversion of phosphatidic acid into diacylglycerol. Last, the enzyme diacylglycerol O-acyltransferase synthesizes triacylglycerol from diacylglycerol and a fatty acyl-CoA.

Proteins
Glycerol-3-phosphate acyltransferase 1, mitochondrial (GPAM, Q9HCL2); Glycerol-3-phosphate dehydrogenase [NAD(+)], cytoplasmic (GPD1, P21695); 1-acyl-sn-glycerol-3-phosphate acyltransferase alpha (AGPAT1, Q99943); Diacylglycerol O-acyltransferase 1 (DGAT1, O75907); Phosphatidate phosphatase LPIN1 (LPIN1, Q14693)

Metabolites
Anteisoheneicosanoyl-CoA; Coenzyme A; DG(a-21:0/20:0/0:0); Dihydroxyacetone phosphate; Eicosanoyl-CoA; Glycerol 3-phosphate; Hydrogen Ion; LPA(a-21:0/0:0); NAD; NADH; PA(a-21:0/20:0); Phosphate; Stearoyl-CoA; TG(a-21:0/20:0/18:0); Water

Steps
1. NADH + Dihydroxyacetone phosphate + Hydrogen Ion => NAD + Glycerol 3-phosphate; catalysed by Glycerol-3-phosphate dehydrogenase [NAD(+)], cytoplasmic (GPD1)
2. Anteisoheneicosanoyl-CoA + Glycerol 3-phosphate => Coenzyme A + LPA(a-21:0/0:0); catalysed by Glycerol-3-phosphate acyltransferase 1, mitochondrial (GPAM)
3. Eicosanoyl-CoA + LPA(a-21:0/0:0) => Coenzyme A + PA(a-21:0/20:0); catalysed by 1-acyl-sn-glycerol-3-phosphate acyltransferase alpha (AGPAT1)
4. Water + PA(a-21:0/20:0) => DG(a-21:0/20:0/0:0) + Phosphate; catalysed by Phosphatidate phosphatase LPIN1 (LPIN1)
5. Stearoyl-CoA + DG(a-21:0/20:0/0:0) => Coenzyme A + TG(a-21:0/20:0/18:0); catalysed by Diacylglycerol O-acyltransferase 1 (DGAT1)

Linked pathways
Glycolysis via Dihydroxyacetone phosphate

References
PMID 18238778, PMID 21873652, PMID 16214399, PMID 8944226, PMID 24549054, PMID 7772607, PMID 14702039, PMID 17974005